Pentose and glucuronate interconversions in Coriobacterium glomerans (strain ATCC 49209 / DSM 20642 / JCM 10262 / PW2)
Subsystem of Path2Models BMID000000140448, a genome-scale metabolic model of Coriobacterium glomerans (strain ATCC 49209 / DSM 20642 / JCM 10262 / PW2). It holds 14 reactions and 22 genes.
The model assigns no subsystems; reactions are grouped by the KEGG pathway of their KEGG reaction, so a group may be only a fragment of its pathway. Arrows are two-way because the pipeline did not curate directions.

1. D-Ribulose-5-phosphate 3-epimerase, EC 5.1.3.1
   D-xylulose 5-phosphate(2-) ⇌ D-ribulose 5-phosphate(2-)  (intracellular)
   Genes: Corgl_0569 or Corgl_0912 or Corgl_1231 or MetaCyc_GH6A_582_MONOMER or MetaCyc_GH6A_939_MONOMER or MetaCyc_GH6A_1268_MONOMER

2. L-Arabinose aldose-ketose-isomerase, EC 5.3.1.4
   L-arabinopyranose ⇌ L-Ribulose  (intracellular)
   Genes: Corgl_0362

3. L-ribulose-5-phosphate 4-epimerase, EC 5.1.3.4
   D-xylulose 5-phosphate(2-) ⇌ L-ribulose 5-phosphate(2-)  (intracellular)
   Genes: Corgl_0364 or MetaCyc_GH6A_374_MONOMER

4. L-ribulose-5-phosphate 3-epimerase, EC 5.-.-.-, 5.1.3.1, 5.1.3.22
   L-xylulose 5-phosphate(2-) ⇌ L-ribulose 5-phosphate(2-)  (intracellular)
   Genes: Corgl_0485 or MetaCyc_GH6A_498_MONOMER

5. ATP:D-xylulose 5-phosphotransferase, EC 2.7.1.17
   H(+) + D-xylulose 5-phosphate(2-) + ADP ⇌ ATP + D-Xylulose  (intracellular)
   Genes: Corgl_0712 or Corgl_0795 or Corgl_1720

6. UTP:alpha-D-glucose-1-phosphate uridylyltransferase, EC 2.7.7.9
   H(+) + diphosphate(3-) + UDP-D-glucose(2-) ⇌ H(+) + UTP (3-) + alpha-D-glucose 1-phosphate(2-)  (intracellular)
   Genes: Corgl_1351

7. D-glucuronate aldose-ketose-isomerase, EC 5.3.1.12
   D-glucopyranuronate ⇌ D-fructuronate  (intracellular)
   Genes: Corgl_0555

8. D-Mannonate:NAD+ 5-oxidoreductase, EC 1.1.1.57
   H(+) + NADH(2-) + D-fructuronate ⇌ D-mannonate + NAD(+)  (intracellular)
   Genes: Corgl_0553

9. D-mannonate hydro-lyase, EC 4.2.1.8
   H2O + 2-dehydro-3-deoxy-D-gluconate ⇌ D-mannonate  (intracellular)
   Genes: Corgl_0554 or MetaCyc_GH6A_567_MONOMER

10. D-Galacturonate aldose-ketose-isomerase, EC 5.3.1.12
   D-Tagaturonate ⇌ alpha-D-galacturonate  (intracellular)
   Genes: Corgl_0555

11. ATP:L-xylulose 1-phosphotransferase, EC 2.7.1.5
   ATP + L-Xylulose ⇌ ADP + L-Xylulose 1-phosphate  (intracellular)
   Genes: Corgl_0550

12. L-xylulose 1-phosphate glycolaldehyde-lyase (glycerone-phosphate-forming), EC 4.1.2.19
   H(+) + glycolaldehyde + glycerone phosphate ⇌ L-Xylulose 1-phosphate  (intracellular)
   Genes: Corgl_0552

13. D-altronate hydro-lyase (2-dehydro-3-deoxy-D-gluconate-forming), EC 4.2.1.7
   H2O + 2-dehydro-3-deoxy-D-gluconate ⇌ D-altronate  (intracellular)
   Genes: MetaCyc_GH6A_1389_MONOMER

14. 3-dehydro-L-gulonate-6-phosphate carboxy-lyase, EC 4.1.1.85
   H(+) + 3-dehydro-L-gulonate 6-phosphate ⇌ L-xylulose 5-phosphate(2-) + CO(2)  (intracellular)

Genes: Corgl_0569, Corgl_0912, Corgl_1231, MetaCyc_GH6A_582_MONOMER, MetaCyc_GH6A_939_MONOMER, MetaCyc_GH6A_1268_MONOMER, Corgl_0362, Corgl_0364, MetaCyc_GH6A_374_MONOMER, Corgl_0712, Corgl_0795, Corgl_1720, Corgl_1351, Corgl_0555, Corgl_0553, Corgl_0554, MetaCyc_GH6A_567_MONOMER, Corgl_0550, Corgl_0552, Corgl_0485, MetaCyc_GH6A_498_MONOMER, MetaCyc_GH6A_1389_MONOMER